AGORA2 Escherichia coli KTE107, a genome-scale metabolic model of Escherichia coli KTE107: subsystems with one or two reactions

- (Hydroxymethylphenyl)succinyl-CoA + Nicotinamide adenine dinucleotide <=> Benzoylsuccinyl-CoA + proton + Nicotinamide adenine dinucleotide - reduced in the cytosol. (3S)-3-Hydroxyacyl-CoA:NAD+ oxidoreductase, encoded by A1WS_RS09810 or A1WS_RS01925.
- 4-Methylmuconolactone <=> 3-Methylmuconolactone in the cytosol. 4-Carboxymethyl-4-methylbut-2-en-1,4-olide methylmutase, encoded by WP_001295318.1.
Subsystem: Toluene degradation

- 3-hydroxypropanoyl-CoA(4-) <=> Water + acryloyl-CoA(4-) in the cytosol. 3-Hydroxypropionyl-CoA hydro-lyase, encoded by (A1WS_RS09810 or A1WS_RS01925) or (WP_001069486.1 or A1WS_RS12085).
Subsystem: Carbon fixation pathways in prokaryotes

- 2-Aminobut-2-enoate + Water <=> 2-Oxobutanoate + Ammonium in the cytosol. 2-Aminobut-2-enoate aminohydrolase (spontaneous), encoded by A1WS_RS11750.
Subsystem: Glycine, serine and threonine metabolism

- Acyl coenzyme A + 1-Alkenylglycerophosphocholine <=> Choline plasmalogen + Coenzyme A + proton in the cytosol. Acyl-CoA:1-O-alk-1-enyl-glycero-3-phosphocholine 2-O-acyltransferase, encoded by WP_001213837.1.
Subsystem: Ether lipid metabolism

- Biuret + Water <=> Allophanate + Ammonium in the cytosol. biuret amidohydrolase, encoded by WP_000114984.1 or A1WS_RS04690.
- Biuret + Water + proton <=> Carbon dioxide + Ammonium + Urea in the cytosol. Biuret amidohydrolase, encoded by A1WS_RS04690 or WP_000114984.1.
Subsystem: Atrazine degradation

- Benzamide [extracellular space] <=> Benzamide [periplasm]. Benzamide diffusion extracellular to periplasm, no gene assigned.
Subsystem: Transport, extracellular

- (3S)-Citryl-CoA <=> Acetyl-CoA + proton + Oxaloacetate in the cytosol. (3S)-citryl-CoA oxaloacetate-lyase (acetyl-CoA-forming), encoded by A1WS_RS16070 or WP_000478706.1.
Subsystem: C5-branched dibasic acid metabolism

- 2 Ferrocytochrome C + Hydrogen peroxide + 2 proton => 2 Ferricytochrome c + 2 Water in the cytosol. Cytochrome c peroxidase (EC 1.11.1.5), encoded by WP_000784825.1.
- Water + Diphosphate => proton + 2 hydrogenphosphate in the cytosol. Inorganic Diphosphatase (EC 3.6.1.1), encoded by (WP_000055075.1 or A1WS_RS22715) or WP_000917138.1.
Subsystem: Oxidative phosphorylation

- Water + Isochorismate => 2,3-Dihydro-2,3-dihydroxybenzoate + Pyruvate in the cytosol. isochorismatase (EC 3.3.2.1), encoded by A1WS_RS18740 or (WP_000891621.1 or A1WS_RS00660).
- 2,3-Dihydro-2,3-dihydroxybenzoate + Nicotinamide adenine dinucleotide <=> 2,3-Dihydroxybenzoate + proton + Nicotinamide adenine dinucleotide - reduced in the cytosol. 2,3-dihydro-2,3-dihydroxybenzoate dehydrogenase (EC 1.3.1.28), encoded by A1WS_RS18735.
Subsystem: Biosynthesis of siderophore group nonribosomal peptides

- 2,3-Dimethylmalate <=> Propionate + Pyruvate in the cytosol. 2,3-Dimethylmalate pyruvate-lyase, encoded by WP_000639996.1.
Subsystem: Nicotine degradation

- 2-Oxoglutarate + Gibberellin A9 + O2 <=> Carbon dioxide + Gibberellin A4 + Succinate in the cytosol. (Gibberellin-9),2-oxoglutarate:oxygen oxidoreductase (3beta-hydroxylating), encoded by WP_000004049.1.
- 2-Oxoglutarate + Gibberellin 20 + O2 => Carbon dioxide + Gibberellin 1 + Succinate in the cytosol. (Gibberellin-20),2-oxoglutarate:oxygen oxidoreductase (3beta-hydroxylating), encoded by WP_000004049.1.
Subsystem: Diterpenoid biosynthesis

- Water + Lactulose => D-Fructose + D-Galactose in the cytosol. B-galactosidase (Lactulose), encoded by 1182703.3.857_12.peg.
Subsystem: Heparan sulfate degradation

- L-Glutamyl-tRNA(Glu) + proton + Nicotinamide adenine dinucleotide phosphate - reduced => L-Glutamate 1-semialdehyde + Nicotinamide adenine dinucleotide phosphate + tRNA (Glu) in the cytosol. glutamyl-tRNA reductase (EC 1.2.1.70), encoded by A1WS_RS15650 or WP_001295619.1.
- ATP + L-glutamate + tRNA (Glu) => AMP + L-Glutamyl-tRNA(Glu) + Diphosphate in the cytosol. Glutamyl-tRNA synthetase (EC 6.1.1.17), encoded by A1WS_RS09295.
Subsystem: tRNA Charging

- gibberellin A1(1-) + Water => GA2 + D-Galactose in the cytosol. Beta-Galactosidase (EC 3.2.1.23), encoded by A1WS_RS19715.
Subsystem: Glycosphingolipid metabolism

- 5(S)-HPETE(1-) + 2 Reduced glutathione => 5(S)-HETE + Oxidized glutathione + Water in the cytosol. Glutathione Peroxidase (EC 1.11.1.9), encoded by WP_001154178.1 or A1WS_RS12765.
Subsystem: Arachidonic acid metabolism

- 3a,7a-Dihydroxy-5b-24-oxocholestanoyl-CoA + Coenzyme A => chenodeoxycholoyl coenzyme a + Propanoyl-CoA in the cytosol. Propanoyl Coenzyme A C-Acyltransferase cytosolic, encoded by WP_001335915.1 or A1WS_RS19725.
- Nicotinamide adenine dinucleotide + 5beta-cholestane-3alpha,7alpha,26-triol <=> proton + Nicotinamide adenine dinucleotide - reduced + 3alpha,7alpha-dihydroxy-5beta-cholestan-26-al in the cytosol. Alcohol Dehydrogenase Bile Acid Biosynthesis, encoded by A1WS_RS03185 or WP_000645192.1 or A1WS_RS19805 or A1WS_RS13875 or A1WS_RS15500 or A1WS_RS22540 or WP_001058802.1 or A1WS_RS01760.
Subsystem: Bile acid synthesis

- L-cysteate(1-) + proton => Carbon dioxide + Taurine in the cytosol. 3-Sulfoalanine Carboxy-Lyase (EC 4.1.1.15, 4.1.1.29), encoded by WP_000978651.1 or WP_001295380.1.
- L-arginine + Taurine <=> Ornithine + Taurocyamine in the cytosol. L-arginine:taurine amidinotransferase, encoded by A1WS_RS01430 or A1WS_RS22035 or A1WS_RS09015 or WP_000130189.1 or A1WS_RS17595.
Subsystem: Taurine and hypotaurine metabolism

- Protein serine <=> [Protein]-D-serine in the cytosol. [Protein]-L-serine epimerase, encoded by WP_000201820.1 or WP_000490354.1 or A1WS_RS01330 or A1WS_RS09090.
- ATP + Protein histidine => ADP + proton + Protein N-pros-phosphohistidine in the cytosol. ATP:protein-L-histidine N(pi)-phosphotransferase, encoded by A1WS_RS10025 or A1WS_RS05465 or WP_000095707.1.
Subsystem: Histone phosphorylation

- cis-2-Methyl-5-isopropylhexa-2,5-dienal + Water + Nicotinamide adenine dinucleotide <=> cis-2-Methyl-5-isopropylhexa-2,5-dienoic acid + 2 proton + Nicotinamide adenine dinucleotide - reduced in the cytosol. cis-2-Methyl-5-isopropylhexa-2,5-dienal dehydrogenase, encoded by WP_000799956.1 or A1WS_RS03950.
- Water + Nicotinamide adenine dinucleotide + trans-2-Methyl-5-isopropylhexa-2,5-dienal <=> 2 proton + Nicotinamide adenine dinucleotide - reduced + trans-2-Methyl-5-isopropylhexa-2,5-dienoic acid in the cytosol. trans-2-Methyl-5-isopropylhexa-2,5-dienal dehydrogenase, encoded by A1WS_RS03950 or WP_000799956.1.
Subsystem: Limonene and pinene degradation

- 2-Methylnaphthalene + Fumarate => Naphthyl-2-methyl-succinic acid in the cytosol. Spore photoproduct lyase (EC 4.1.99.-), encoded by WP_001076997.1.
- Naphthyl-2-methyl-succinic acid + Succinyl-CoA <=> Naphthyl-2-methyl-succinyl-CoA + Succinate in the cytosol. Acetyl-CoA:acetoacetyl-CoA transferase, alpha subunit (EC 2.8.3.8) (EC 2.8.3.-), encoded by A1WS_RS12840 and A1WS_RS12840.
Subsystem: Naphthalene degradation

- Ornithine <=> D-ornithinium(1+) in the cytosol. Ornithine racemase, encoded by A1WS_RS01925 or A1WS_RS09810.
Subsystem: D-Arginine and D-ornithine metabolism

- (Z)-Phenylacetaldehyde oxime <=> Benzyl cyanide + Water in the cytosol. (Z)-phenylacetaldehyde-oxime hydro-lyase, encoded by A1WS_RS23590 or A1WS_RS15755.
Subsystem: Cyanoamino acid metabolism

- Water + pantetheine => cysteaminium + (R)-Pantothenate in the cytosol. (R)-Pantetheine Amidohydrolase (EC 3.5.1.92), encoded by A1WS_RS12610 or WP_000368508.1.
- N-[(R)-pantothenoyl]-L-cysteinate + ATP <=> N-((R)-4-Phosphopantothenoyl)-L-cysteine + ADP + proton in the cytosol. ATP:Pantothenate 4-Phosphotransferase (EC 2.7.1.33), encoded by A1WS_RS01295.
Subsystem: CoA catabolism

- ATP + Lipoate <=> lipoyl-AMP(1-) + Diphosphate in the cytosol. RE1944 (EC 2.3.1.65), encoded by A1WS_RS22150 or A1WS_RS22145.
Subsystem: Lipoate metabolism

- 1,2-Dehydroreticulinium + Nicotinamide adenine dinucleotide phosphate - reduced <=> Nicotinamide adenine dinucleotide phosphate + (R)-Reticuline in the cytosol. (R)-reticuline:NADP+ oxidoreductase, encoded by WP_016245961.1.
- S-Adenosyl-L-methionine + Phospholipid olefinic fatty acid <=> S-Adenosyl-L-homocysteine + proton + Phospholipid methylene fatty acid in the cytosol. S-Adenosyl-L-methionine:unsaturated-phospholipid methyltransferase, encoded by A1WS_RS01980.
Subsystem: Isoquinoline alkaloid biosynthesis

- Water + Sedoheptulose 1,7-bisphosphate => hydrogenphosphate + Sedoheptulose 7-phosphate in the cytosol. Sedoheptulose 1,7-bisphosphate 1-phosphohydrolase, encoded by A1WS_RS11300.
Subsystem: Carbon fixation in photosynthetic organisms

- Water + Se-Adenosylselenohomocysteine => Adenosine + Selenohomocysteine in the cytosol. Se-Adenosylselenohomocysteine Hydrolase (EC 3.3.1.1), encoded by A1WS_RS00660 or WP_000891621.1.
- ATP + Water + Selenide => AMP + hydrogenphosphate + Selenophosphate in the cytosol. Selenophosphate Synthase (EC 2.7.9.3), encoded by A1WS_RS12510 or (WP_001297658.1 or WP_000371928.1).
Subsystem: Selenoamino acid metabolism